A KEGG organism pathway
Organism: Paenibacillus sp. FSL R7-0331 (Prokaryotes > Bacteria > Bacilli > Paenibacillus)
The steps and any description are KEGG's general ones. This genome's genes are matched to them by orthology.

Genes:
* R70331_17050: dihydrofolate reductase [K00287; EC 1.5.1.3]
* R70331_29395: serine hydroxymethyltransferase [K00600; EC 2.1.2.1]
* R70331_17055: thymidylate synthase [K00560; EC 2.1.1.45]
* R70331_17170: methionine synthase [K00548; EC 2.1.1.13]

The pathway described above: Folate transport and metabolism - Paenibacillus sp. FSL R7-0331
KEGG pathway paee04981
Class: Organismal Systems > Digestive system
